A KEGG organism pathway
Organism: Flagellimonas sp. HMM57 (Prokaryotes > Bacteria > Bacteroidota > Flagellimonas)
The steps and any description are KEGG's general ones. This genome's genes are matched to them by orthology.

[Reactions]
- OPC8-CoA => trans-2-Enoyl-OPC8-CoA. OPC8-CoA + FAD <=> trans-2-Enoyl-OPC8-CoA + FADH2 (R07888, EC 1.3.3.6). Catalysed by acyl-CoA oxidase: LV716_04090.
- 3-Oxo-OPC8-CoA => OPC6-CoA. OPC6-CoA + Acetyl-CoA <=> CoA + 3-Oxo-OPC8-CoA (R07891, EC 2.3.1.16). Catalysed by acetyl-CoA acyltransferase: LV716_14625.
- OPC6-CoA => trans-2-Enoyl-OPC6-CoA. OPC6-CoA + FAD <=> trans-2-Enoyl-OPC6-CoA + FADH2 (R07892, EC 1.3.3.6). Catalysed by acyl-CoA oxidase: LV716_04090.
- 3-Oxo-OPC6-CoA => OPC4-CoA. OPC4-CoA + Acetyl-CoA <=> CoA + 3-Oxo-OPC6-CoA (R07895, EC 2.3.1.16). Catalysed by acetyl-CoA acyltransferase: LV716_14625.
- OPC4-CoA => trans-2-Enoyl-OPC4-CoA. OPC4-CoA + FAD <=> trans-2-Enoyl-OPC4-CoA + FADH2 (R07896, EC 1.3.3.6). Catalysed by acyl-CoA oxidase: LV716_04090.
- 3-Oxo-OPC4-CoA => (+)-7-Isojasmonic acid CoA. (+)-7-Isojasmonic acid CoA + Acetyl-CoA <=> CoA + 3-Oxo-OPC4-CoA (R07899, EC 2.3.1.16). Catalysed by acetyl-CoA acyltransferase: LV716_14625.

The pathway described above: alpha-Linolenic acid metabolism - Flagellimonas sp. HMM57
KEGG pathway flg00592
Class: Metabolism > Lipid metabolism
